Arginine and proline metabolism in Acetobacter pasteurianus IFO 3283-07
Subsystem of Path2Models BMID000000141586, a genome-scale metabolic model of Acetobacter pasteurianus IFO 3283-07. It holds 38 reactions and 28 genes.
The model assigns no subsystems; reactions are grouped by the KEGG pathway of their KEGG reaction, so a group may be only a fragment of its pathway. Arrows are two-way because the pipeline did not curate directions.

1. 2-(Nomega-L-arginino)succinate arginine-lyase (fumarate-forming) (MNXR782_i), EC 4.3.2.1
   L-argininium(1+) + fumarate(2-) <-> (N(omega)-L-arginino)succinate(1-)  (intracellular)
   Genes: APA07_08650

2. L-Citrulline:L-aspartate ligase (AMP-forming) (MNXR783_i), EC 6.3.4.5
   H(+) + diphosphate(3-) + AMP + (N(omega)-L-arginino)succinate(1-) <-> L-citrulline zwitterion + ATP + L-aspartate(1-)  (intracellular)
   Genes: APA07_14980

3. N-acetyl-L-citrulline amidohydrolase (MNXR8886_i), EC 3.5.1.16, 3.5.1.-
   H2O + N-acetyl-L-citrullinate <-> L-citrulline zwitterion + acetate  (intracellular)
   Genes: APA07_41960

4. N2-Acetyl-L-ornithine amidohydrolase (MNXR437_i), EC 3.5.1.14, 3.5.1.16
   H2O + N(2)-acetyl-L-ornithine zwitterion <-> L-ornithinium(1+) + acetate  (intracellular)
   Genes: APA07_41960 or APA07_26310

5. N2-Acetyl-L-ornithine:L-glutamate N-acetyltransferase (MNXR33559_i), EC 2.3.1.35
   L-ornithinium(1+) + N-acetyl-L-glutamate(2-) <-> N(2)-acetyl-L-ornithine zwitterion + L-glutamate  (intracellular)
   Genes: APA07_26310 or APA07_41960

6. N2-Acetyl-L-ornithine:2-oxoglutarate aminotransferase (MNXR30610_i), EC 2.6.1.11
   2-oxoglutarate + N(2)-acetyl-L-ornithine zwitterion <-> 2-acetamido-5-oxopentanoate + L-glutamate  (intracellular)
   Genes: APA07_07300

7. N-acetyl-L-glutamate-5-semialdehyde:NADP+ 5-oxidoreductase (phosphrylating) (MNXR571_i), EC 1.2.1.38
   H(+) + N-acetyl-L-gamma-glutamyl phosphate(3-) + NADPH <-> 2-acetamido-5-oxopentanoate + NADP(+) + phosphate  (intracellular)
   Genes: APA07_03310

8. (S)-1-pyrroline-5-carboxylate:NADP+ oxidoreductase (MNXR32829_i), EC 1.5.1.12
   2 H2O + (S)-1-pyrroline-5-carboxylate + NADP(+) <-> H(+) + NADPH + L-glutamate  (intracellular)
   Genes: APA07_07050

9. L-Glutamate:ammonia ligase (ADP-forming) (MNXR32767_i), EC 6.3.1.2
   H(+) + L-glutamine zwitterion + ADP + phosphate <-> NH4(+) + ATP + L-glutamate  (intracellular)
   Genes: APA07_06310

10. (S)-1-pyrroline-5-carboxylate:NAD+ oxidoreductase (MNXR32068_i), EC 1.5.1.-, 1.5.1.12
   2 H2O + (S)-1-pyrroline-5-carboxylate + NAD(+) <-> H(+) + NADH(2-) + L-glutamate  (intracellular)
   Genes: APA07_07050

11. acetyl-CoA:L-glutamate N-acetyltransferase (MNXR30582_i), EC 2.1.4.1, 2.3.1.1
   H(+) + CoA + N-acetyl-L-glutamate(2-) <-> acetyl-CoA(4-) + L-glutamate  (intracellular)
   Genes: APA07_26310

12. L-erythro-4-hydroxyglutamate:2-oxoglutarate aminotransferase (MNXR59766_i), EC 2.6.1.1, 2.6.1.23
   2-oxoglutarate + 4-hydroxy-L-glutamate(1-) <-> L-glutamate + D-4-hydroxy-2-oxoglutarate  (intracellular)
   Genes: APA07_19530 or APA07_19540 or APA07_20750

13. D-Aspartate:2-oxoglutarate aminotransferase (MNXR59767_i), EC 2.6.1.21
   4-hydroxy-L-glutamate(1-) + oxaloacetate <-> D-4-hydroxy-2-oxoglutarate + D-aspartate(1-)  (intracellular)
   Genes: APA07_19530 or APA07_19540 or APA07_20750

14. L-Glutamate 5-semialdehyde:NAD+ oxidoreductase (MNXR32297_i), EC 1.5.1.12
   H2O + L-glutamic 5-semialdehyde zwitterion + NAD(+) <-> 2 H(+) + NADH(2-) + L-glutamate  (intracellular)
   Genes: APA07_07050

15. ATP:L-glutamate 5-phosphotransferase (MNXR32778_i), EC 2.7.2.11
   ATP + L-glutamate <-> L-gamma-glutamyl phosphate(2-) + ADP  (intracellular)
   Genes: APA07_18840

16. L-glutamate-5-semialdehyde:NADP+ 5-oxidoreductase (phosphorylating) (MNXR2454_i), EC 1.2.1.41
   H(+) + L-gamma-glutamyl phosphate(2-) + NADPH <-> L-glutamic 5-semialdehyde zwitterion + NADP(+) + phosphate  (intracellular)
   Genes: APA07_03740

17. L-Proline:NADP+ 5-oxidoreductase (MNXR55820_i), EC 1.5.1.2
   2 H(+) + (S)-1-pyrroline-5-carboxylate + NADPH <-> L-proline + NADP(+)  (intracellular)
   Genes: APA07_26410 or APA07_07050

18. trans-4-Hydroxy-L-proline:NADP+ 5-oxidoreductase (MNXR3012_i), EC 1.5.1.12, 1.5.1.2
   H(+) + H(+) + NADPH + 1-pyrroline-3-hydroxy-5-carboxylate <-> NADP(+) + trans-4-hydroxy-L-proline zwitterion  (intracellular)
   Genes: APA07_26410

19. trans-4-Hydroxy-L-proline:NAD+ 5-oxidoreductase (MNXR3011_i), EC 1.5.1.12, 1.5.1.2
   H(+) + H(+) + NADH(2-) + 1-pyrroline-3-hydroxy-5-carboxylate <-> NAD(+) + trans-4-hydroxy-L-proline zwitterion  (intracellular)
   Genes: APA07_26410

20. trans-4-Hydroxy-L-proline:(acceptor) oxidoreductase (MNXR59472_i), EC 1.5.-.-, 1.5.1.12, 1.5.99.8
   H(+) + FADH2 + 1-pyrroline-3-hydroxy-5-carboxylate <-> trans-4-hydroxy-L-proline zwitterion + FAD  (intracellular)
   Genes: APA07_26410

21. L-Proline:NAD+ 5-oxidoreductase (MNXR4062_i), EC 1.5.1.2, 1.5.99.8
   H(+) + H(+) + NADH(2-) + (S)-1-pyrroline-5-carboxylate <-> L-proline + NAD(+)  (intracellular)
   Genes: APA07_26410 or APA07_07050

22. L-1-Pyrroline-3-hydroxy-5-carboxylate:NAD+ oxidoreductase (MNXR26532_i), EC 1.5.1.-, 1.5.1.12
   2 H2O + NAD(+) + 1-pyrroline-3-hydroxy-5-carboxylate <-> H(+) + NADH(2-) + 4-hydroxy-L-glutamate(1-)  (intracellular)
   Genes: APA07_07050

23. L-1-Pyrroline-3-hydroxy-5-carboxylate:NADP+ oxidoreductase (MNXR26535_i), EC 1.5.1.12
   2 H2O + NADP(+) + 1-pyrroline-3-hydroxy-5-carboxylate <-> H(+) + 4-hydroxy-L-glutamate(1-) + NADPH  (intracellular)
   Genes: APA07_07050

24. L-erythro-4-Hydroxyglutamate:NAD+ oxidoreductase (MNXR54919_i), EC 1.5.1.12, 1.5.99.8
   H2O + L-4-hydroxyglutamate semialdehyde + NAD(+) <-> 2 H(+) + NADH(2-) + 4-hydroxy-L-glutamate(1-)  (intracellular)
   Genes: APA07_07050

25. 4-aminobutanal:NAD+ 1-oxidoreductase (MNXR337_i), EC 1.2.1.-, 1.2.1.19, 1.2.1.3
   H2O + 4-ammoniobutanal + NAD(+) <-> 2 H(+) + NADH(2-) + 4-aminobutanoate  (intracellular)
   Genes: APA07_22210

26. L-glutamate:NAD+ oxidoreductase (deaminating) (MNXR32818_i), EC 1.4.1.2, 1.4.1.3, 1.4.1.4
   H2O + NAD(+) + L-glutamate <-> H(+) + NADH(2-) + NH4(+) + 2-oxoglutarate  (intracellular)
   Genes: APA07_19530 or APA07_19540 or APA07_19810 or APA07_19820 or APA07_20750 or APA07_21620

27. L-Glutamate:NADP+ oxidoreductase (deaminating) (MNXR33333_i), EC 1.4.1.13, 1.4.1.2, 1.4.1.3, 1.4.1.4
   H2O + NADP(+) + L-glutamate <-> H(+) + NH4(+) + 2-oxoglutarate + NADPH  (intracellular)
   Genes: APA07_19530 or APA07_19540 or APA07_19810 or APA07_19820 or APA07_20750 or APA07_21620

28. Urea amidohydrolase (MNXR5297_i), EC 3.5.1.5
   2 H(+) + urea + H2O <-> CO(2) + 2 NH4(+)  (intracellular)
   Genes: APA07_23440 or APA07_23450 or APA07_23460

29. S-adenosyl-L-methionine carboxy-lyase [(5-deoxy-5-adenosyl)(3-aminopropyl)methylsulfonium-forming] (MNXR484_i), EC 4.1.1.50
   H(+) + S-adenosyl-L-methionine <-> CO(2) + S-adenosylmethioninaminium  (intracellular)
   Genes: APA07_24260

30. S-adenosylmethioninamine:putrescine 3-aminopropyltransferase (MNXR4892_i), EC 2.5.1.16
   H(+) + spermidine(3+) + 5'-S-methyl-5'-thioadenosine <-> putrescine + S-adenosylmethioninaminium  (intracellular)
   Genes: APA07_24250

31. S-adenosylmethioninamine:spermidine 3-aminopropyltransferase (MNXR4895_i), EC 2.5.1.16, 2.5.1.22
   H(+) + 5'-S-methyl-5'-thioadenosine + spermine(4+) <-> spermidine(3+) + S-adenosylmethioninaminium  (intracellular)
   Genes: APA07_24250

32. L-ornithine carboxy-lyase (putrescine-forming) (MNXR3986_i), EC 4.1.1.17
   H(+) + L-ornithinium(1+) <-> putrescine + CO(2)  (intracellular)
   Genes: APA07_25160

33. L-ornithine ammonia-lyase (cyclizing; L-proline-forming) (MNXR3985_i), EC 4.3.1.12
   L-ornithinium(1+) <-> L-proline + NH4(+)  (intracellular)
   Genes: APA07_08140

34. L-Glutamine amidohydrolase (MNXR32746_i), EC 1.4.1.13, 1.4.7.1, 3.5.1.2, 3.5.1.38, 4.3.3.6, 6.3.5.4, 6.3.5.5
   H2O + L-glutamine zwitterion <-> NH4(+) + L-glutamate  (intracellular)
   Genes: APA07_06310

35. L-proline:(acceptor) oxidoreductase (MNXR56693_i), EC 1.5.99.8
   H(+) + AH2 + (S)-1-pyrroline-5-carboxylate <-> L-proline + an oxidized electron acceptor  (intracellular)
   Genes: APA07_07050 or APA07_26410

36. R00135 (MNXR59113_i), EC 3.4.11.5
   H2O + a peptide <-> L-proline + a peptide  (intracellular)
   Genes: APA07_18310

37. ATP:N-acetyl-L-glutamate 5-phosphotransferase (MNXR382_i), EC 2.7.2.8
   ATP + N-acetyl-L-glutamate(2-) <-> N-acetyl-L-gamma-glutamyl phosphate(3-) + ADP  (intracellular)
   Genes: APA07_06680

38. Urea:carbon-dioxide ligase (ADP-forming) (MNXR5299_i), EC 6.3.4.6
   H(+) + urea-1-carboxylate + ADP + phosphate <-> urea + ATP + bicarbonate  (intracellular)
   Genes: APA07_13990

Genes: APA07_23440, APA07_23450, APA07_23460, APA07_14980, APA07_08650, APA07_06310, APA07_07050, APA07_24250, APA07_24260, APA07_26310, APA07_06680, APA07_03310, APA07_07300, APA07_41960, APA07_26410, APA07_18310, APA07_19530, APA07_19540, APA07_20750, APA07_25160, APA07_18840, APA07_03740, APA07_22210, APA07_13990, APA07_08140, APA07_19810, APA07_19820, APA07_21620